Model Exported from COBRA Toolbox (emilpaulitz/PCM): Glycine, serine and threonine metabolism
Organism: an organism or community that the file does not name
21 reactions and 30 genes.

1. L-serine ammonia-lyase (R00220), EC 4.3.1.19, 4.3.1.17
   Serine -> Ammonia + Pyruvate  (chloroplast)
   Genes: ATAre_2_3G18800

2. L-serine:pyruvate aminotransferase (R00585), EC 2.6.1.51
   Pyruvate + Serine + H+, proton <-> L-Alanine + Hydroxypyruvate  (chloroplast)
   Genes: Potri.001G253300 or Potri.009G047700
   Note: Evidence and GPR from Uniprot or BRENDA

3. D-glycerate:NAD+ 2-oxidoreductase (R01388), EC 1.1.1.26, 1.1.1.29, 1.1.1.81
   NADH + Hydroxypyruvate -> NAD+ + Glycerate  (chloroplast)
   Note: Imported from aragem model, gpr from Uniprot

4. D-glycerate:NADP+ 2-oxidoreductase (R01392), EC 1.1.1.79, 1.1.1.81
   NADPH + Hydroxypyruvate -> NADP+ + Glycerate  (chloroplast)
   Genes: At1g17650
   Note: Imported from aragem model, gpr from Uniprot

5. ATP:L-aspartate 4-phosphotransferase (R00480), EC 2.7.2.4
   Adenosine 5-triphosphate + Aspartate -> Adenosine 5-diphosphate + Aspartyl-4-phosphate  (chloroplast)
   Genes: ATAre_2_1G37740 or ATAre_2_3G11100 or ATAre_2_4G27040 or ATAre_2_5G21070

6. L-Aspartate-4-semialdehyde:NADP+ oxidoreductase (phosphorylating) (R02291), EC 1.2.1.11
   NADP+ + Orthophosphate + Aspartate 4-semialdehyde <-> NADPH + H+, proton + Aspartyl-4-phosphate  (chloroplast)

7. 3-Phospho-D-glycerate:NAD+ 2-oxidoreductase (R01513), EC 1.1.1.95
   NAD+ + 3-Phosphoglycerate <-> NADH + H+, proton + 3-Phosphohydroxypyruvate  (chloroplast)
   Genes: ATAre_2_1G26330 or ATAre_2_3G28570 or ATAre_2_4G41120

8. L-Homoserine:NAD+ oxidoreductase (R01773), EC 1.1.1.3
   NAD+ + Homoserine <-> NADH + H+, proton + Aspartate 4-semialdehyde  (chloroplast)
   Genes: ATAre_2_1G37740 or ATAre_2_4G27040

9. L-homoserine:NADP+ oxidoreductase (R01775), EC 1.1.1.3
   NADP+ + Homoserine <-> NADPH + H+, proton + Aspartate 4-semialdehyde  (chloroplast)
   Genes: ATAre_2_1G37740 or ATAre_2_4G27040

10. p-cumic alcohol:NAD+ oxidoreductase (R02565), EC 1.2.1.8
   H2O, water + NAD+ + Betaine aldehyde <-> NADH + 2 H+, proton + Betaine  (chloroplast)
   Genes: At1g74920
   Note: Imported from aragem model, gpr from Uniprot

11. choline,reduced-ferredoxin:oxygen oxidoreductase (R07409), EC 1.14.15.7
   O2, oxygen + 2 H+, proton + 2 Reduced ferredoxin + Choline -> 2 H2O, water + 2 Oxidized ferredoxin + Betaine aldehyde  (chloroplast)
   Genes: At4g29890
   Note: Imported from aragem model, gpr from Uniprot

12. O-phospho-L-homoserine phosphate-lyase (adding water;L-threonine-forming) (R01466), EC 4.2.3.1
   H2O, water + O-Phosphohomoserine -> Orthophosphate + L-Threonine  (chloroplast)
   Genes: ATAre_2_1G64710 or ATAre_2_4G36700

13. L-threonine ammonia-lyase (2-oxobutanoate-forming) (R00996), EC 4.3.1.19
   L-Threonine -> Ammonia + 2-Oxobutanoate  (chloroplast)
   Genes: ATAre_2_3G18800

14. L-threonine acetaldehyde-lyase (glycine-forming) (R00751), EC 4.1.2.48, 4.1.2.5
   L-Threonine <-> Glycine + Acetaldehyde  (chloroplast)
   Genes: Potri.013G046400 or Potri.019G018500
   Note: Evidence and GPR from Uniprot or BRENDA

15. p-cumic alcohol:NADP+ oxidoreductase (R02566), EC 1.2.1.8
   H2O, water + NADP+ + Betaine aldehyde -> NADPH + 2 H+, proton + Betaine  (chloroplast)
   Genes: At1g74920
   Note: Imported from aragem model, gpr from Uniprot

16. L-serine hydro-lyase (adding homocysteine; L-cystathionine-forming) (R01290), EC 4.2.1.22
   Serine + Homocysteine <-> H2O, water + Cystathionine  (chloroplast)
   Genes: GRMZM2G569855_T02.CDS or GRMZM2G155323_T02.CDS or GRMZM2G082185_T01.CDS or GRMZM2G569855_T01.CDS or GRMZM2G155323_T01.CDS
   Note: Evidence and GPR from Uniprot or BRENDA

17. 3-Phosphoserine:2-oxoglutarate aminotransferase (R04173), EC 2.6.1.52
   alpha-Ketoglutarate, 2-Oxoglutarate + O-Phosphoserine <-> Glutamate + 3-Phosphohydroxypyruvate  (chloroplast)
   Genes: ATAre_2_2G17660 or ATAre_2_4G42520

18. D-phosphoglycerate 2,3-phosphomutase (R01518), EC 5.4.2.11, 5.4.2.12
   2-Phosphoglycerate <-> 3-Phosphoglycerate  (chloroplast)
   Genes: ATAre_2_1G30400 or ATAre_2_1G69730

19. L-serine hydro-lyase [adding 1-C-(indol-3-yl)glycerol 3-phosphate; L-tryptophan and glyceraldehyde-3-phosphate-forming] (R02722), EC 4.2.1.20
   Serine + Indoleglycerol phosphate -> H2O, water + L-Tryptophan + 2 H+, proton + Glyceraldehyde 3-phosphate  (chloroplast)
   Genes: (ATAre_2_3G49800 and (ATAre_2_4G33940 or ATAre_2_5G53070)) or (ATAre_2_3G49800 and (ATAre_2_4G33940 or ATAre_2_5G53070))

20. H-Ser kinase (HSerK_h), EC 2.7.1.39
   Adenosine 5-triphosphate + Homoserine -> Adenosine 5-diphosphate + H+, proton + O-Phosphohomoserine  (chloroplast)
   Genes: ATAre_2_2G17340

21. choline dehydrogenase (R08557), EC 1.1.1.1
   NAD+ + Choline -> NADH + H+, proton + Betaine aldehyde  (chloroplast)
   Note: Imported from aragem model, gpr from Uniprot